One subsystem of bin15.mdl (vicru93/Community-scale-metabolic-modelling-in-AD), a genome-scale metabolic model of an organism or community that the file does not name: 9 reactions and 18 genes.
The model file names no subsystems; reactions are grouped by the subsystem or pathway that their identifiers have in BiGG, VMH, KEGG or MetaCyc, so a group may be only a fragment of its pathway.

reaction | equation | compartment | EC | gene rule | PMID
UDP-N-acetyl-D-glucosamine 2-epimerase | H2O + UDP-N-acetylglucosamine => UDP + N-Acetyl-D-mannosamine | cytosol | 5.1.3.14, 3.2.1.183 | bin15.fa_assembly.RAST.CDS.19 and bin15.fa_assembly.RAST.CDS.19_mRNA | -
UDP-N-acetyl-D-glucosamine 2-epimerase | UDP-N-acetylglucosamine <=> UDP-N-acetyl-D-mannosamine | cytosol | 5.1.3.14 | bin15.fa_assembly.RAST.CDS.19 and bin15.fa_assembly.RAST.CDS.19_mRNA | -
UDP-N-acetylmuramate:NADP+ oxidoreductase | NADP + UDP-MurNAc <=> NADPH + H+ + UDP-N-acetylglucosamine enolpyruvate | cytosol | 1.1.1.158, 1.3.1.98 | (bin15.fa_assembly.RAST.CDS.726 and bin15.fa_assembly.RAST.CDS.726_mRNA) or bin15.fa_assembly.RAST.CDS.726 | -
Phosphoenolpyruvate:UDP-N-acetyl-D-glucosamine 1-carboxyvinyl-transferase | UDP-N-acetylglucosamine + Phosphoenolpyruvate => Phosphate + UDP-N-acetylglucosamine enolpyruvate | cytosol | 2.5.1.7 | bin15.fa_assembly.RAST.CDS.2254 and bin15.fa_assembly.RAST.CDS.2254_mRNA and bin15.fa_assembly.RAST.CDS.2013_mRNA and bin15.fa_assembly.RAST.CDS.2013 | -
chitobiose N-acetylglucosaminohydrolase | H2O + Chitobiose => 2 N-Acetyl-D-glucosamine | cytosol | 3.2.1.52 | bin15.fa_assembly.RAST.CDS.242_mRNA and bin15.fa_assembly.RAST.CDS.242 and bin15.fa_assembly.RAST.CDS.1617_mRNA and bin15.fa_assembly.RAST.CDS.1617 | -
D-Glucosamine 1-phosphate 1,6-phosphomutase | D-Glucosamine1-phosphate <=> D-Glucosamine phosphate | cytosol | 5.4.2.10 | bin15.fa_assembly.RAST.CDS.403 and bin15.fa_assembly.RAST.CDS.10 and bin15.fa_assembly.RAST.CDS.10_mRNA and bin15.fa_assembly.RAST.CDS.403_mRNA | -
D-glucosamine-6-phosphate aminohydrolase (ketol isomerizing) | H2O + D-Glucosamine phosphate => NH3 + D-fructose-6-phosphate | cytosol | 3.5.99.6 | bin15.fa_assembly.RAST.CDS.1622 and bin15.fa_assembly.RAST.CDS.1622_mRNA | -
N-Acetyl-D-glucosamine-6-phosphate amidohydrolase | Acetate + D-Glucosamine phosphate => H2O + N-Acetyl-D-glucosamine 6-phosphate | cytosol | 3.5.1.25 | - | -
N-Acetyl-D-glucosamine 1-phosphate 1,6-phosphomutase | N-Acetyl-D-glucosamine 6-phosphate => N-Acetyl-D-glucosamine1-phosphate | cytosol | 5.4.2.3 | - | -

Subsystem: Amino sugar and nucleotide sugar metabolism